One subsystem of KBase model GCF_000024065.1, a genome-scale metabolic model of Jonesia denitrificans DSM 20603: 15 reactions and 7 genes.
The model file names no subsystems; reactions are grouped by the subsystem or pathway that their identifiers have in BiGG, VMH, KEGG or MetaCyc, so a group may be only a fragment of its pathway.

1. L-Tyrosine:2-oxoglutarate aminotransferase, EC 2.6.1.1, 2.6.1.5, 2.6.1.57
   2-Oxoglutarate + L-Tyrosine ⇌ L-Glutamate + p-hydroxyphenylpyruvate  (cytosol)
   Genes: JDEN_RS12395 and JDEN_RS05475
   KEGG R00734

2. Chorismate hydroxymutase, EC 5.4.4.2, 5.4.99.6
   Chorismate ⇌ Isochorismate  (cytosol)
   Genes: JDEN_RS02665 or JDEN_RS02665
   KEGG R01717

3. 2-succinyl-5-enolpyruvyl-6-hydroxy-3-cyclohexene-1-carboxylate synthase, EC 2.2.1.9
   2-Oxoglutarate + H+ + Isochorismate → CO2 + 2-Succinyl-5-enolpyruvyl-6-hydroxy-3-cyclohexene-1-carboxylate  (cytosol)
   Genes: JDEN_RS02655
   KEGG R08165

4. 2-succinyl-6-hydroxy-2,4-cyclohexadiene-1-carboxylate synthase, EC 4.2.99.20
   2-Succinyl-5-enolpyruvyl-6-hydroxy-3-cyclohexene-1-carboxylate → Pyruvate + SHCHC  (cytosol)
   KEGG R08166

5. (1R,6R)-6-hydroxy-2-succinylcyclohexa-2,4-diene-1-carboxylate hydrolyase (2-succinylbenzoate-forming), EC 4.2.1.113
   SHCHC → H2O + Succinylbenzoate  (cytosol)
   Genes: JDEN_RS02650
   KEGG R04031

6. O-Succinylbenzoate:CoA ligase (AMP-forming), EC 6.2.1.26
   ATP + CoA + Succinylbenzoate → PPi + AMP + H+ + Succinylbenzoyl-CoA  (cytosol)
   Genes: JDEN_RS02625
   KEGG R04030

7. O-Succinylbenzoyl-CoA 1,4-dihydroxy-2-naphthoate-lyase, EC 4.1.3.36
   Succinylbenzoyl-CoA → CoA + 1-4-Dihydroxy-2-naphthoate  (cytosol)
   Genes: JDEN_RS02640
   KEGG R04150

8. 4-(2-carboxyphenyl)-4-oxobutanoyl-CoA dehydratase (cyclizing), EC 4.1.3.36
   H+ + Succinylbenzoyl-CoA → H2O + 1,4-Dihydroxy-2-naphthoyl-CoA  (cytosol)
   Genes: JDEN_RS02640
   KEGG R07263

9. S-adenosyl-L-methionine:3-(all-trans-octaprenyl)benzene-1,2-diol 2-O-methyltransferase, EC 2.1.1.222
   S-Adenosyl-L-methionine + 2-Octaprenyl-6-hydroxyphenol → S-Adenosyl-homocysteine + H+ + 2-Octaprenyl-6-methoxyphenol  (cytosol)
   KEGG R04988

10. rxn03397_c0, EC 2.1.1.201
   S-Adenosyl-L-methionine + 2-Octaprenyl-6-methoxy-1,4-benzoquinone → S-Adenosyl-homocysteine + H+ + 2-Octaprenyl-3-methyl-6-methoxy-1,4-benzoquinone  (cytosol)
   KEGG R04990

11. 2-Octaprenyl-3-methyl-6-methoxy-1,4-benzoquinone ,NADPH2:oxygen oxidoreductase, EC 1.14.13.-
   NADPH + O2 + H+ + 2-Octaprenyl-3-methyl-6-methoxy-1,4-benzoquinone → H2O + NADP + 2-Octaprenyl-3-methyl-5-hydroxy-6-methoxy-1,4-benzoquinone  (cytosol)
   KEGG R06146

12. 3-demethylubiquinone-9 3-o-methyltransferase, EC 2.1.1.64
   S-Adenosyl-L-methionine + 2-Octaprenyl-3-methyl-5-hydroxy-6-methoxy-1,4-benzoquinone → S-Adenosyl-homocysteine + H+ + Ubiquinone-8  (cytosol)
   KEGG R05614

13. chorismate pyruvate-lyase (4-hydroxybenzoate-forming), EC 4.1.3.40
   Chorismate → Pyruvate + 4-Hydroxybenzoate  (cytosol)
   KEGG R01302

14. all-trans-octaprenyl-diphosphate:4-hydroxybenzoate 3-octaprenyltransferase, EC 2.5.1.-, 2.5.1.39
   4-Hydroxybenzoate + Farnesylfarnesylgeraniol → PPi + H+ + 3-Octaprenyl-4-hydroxybenzoate  (cytosol)
   KEGG R05615

15. 3-octaprenyl-4-hydroxybenzoate carboxy-lyase, EC 4.1.1.-
   H+ + 3-Octaprenyl-4-hydroxybenzoate → CO2 + 2-Octaprenylphenol  (cytosol)
   KEGG R04986

Subsystem: Ubiquinone and other terpenoid-quinone biosynthesis